One subsystem of 218496.4 (emmamglass/reconstructor), a genome-scale metabolic model of Tropheryma whipplei TW08/27: 21 reactions and 18 genes.
The model file names no subsystems; reactions are grouped by the subsystem or pathway that their identifiers have in BiGG, VMH, KEGG or MetaCyc, so a group may be only a fragment of its pathway.
Identifiers like lxx:Lxx01060 are KEGG genes, often of other species, which seem to stand in for this genome's matching genes.

1. Protoporphyrinogen Oxidase (Ppox), EC 1.3.3.4
   2 ProtoporphyrinogenIX + 3 O2 <=> 6 H2O + 2 Protoporphyrin  (cytosol)
   Genes: lxx:Lxx01060

2. FCLT, EC 4.99.1.1
   Protoporphyrin + Fe2+ <=> Heme + 2 H+  (cytosol)
   Genes: twh:TWT_733 or aji:C0Z10_02090

3. Heme O Biosynthesis, EC 2.5.1.-
   H2O + Heme + Farnesyldiphosphate <=> hemeO + PPi + H+  (cytosol)
   Genes: twh:TWT_339

4. Magnesium-protoporphyrin IX chelatase, EC 6.6.1.1
   Mg + H2O + ATP + Protoporphyrin <=> Mg-protoporphyrin IX + ADP + Phosphate + 3 H+  (cytosol)
   Genes: tav:G4V39_04015

5. Protoporphyrinogen Oxidase, EC 1.3.3.4
   3 O2 + ProtoporphyrinogenIX <=> 3 H2O2 + Protoporphyrin  (cytosol)

6. Cobyrinate:L-Glutamine Amido-Ligase (Adp-Forming), EC 6.3.5.11
   Cobyrinate + 2 H2O + 2 ATP + 2 L-Glutamine <=> Cob(II)yrinate diamide + 2 ADP + 2 Phosphate + 2 L-Glutamate + 2 H+  (cytosol)
   Genes: daf:Desaf_1831

7. rxn06887, EC 6.3.5.9
   Hydrogenobyrinate + 2 H2O + 2 ATP + 2 L-Glutamine <=> Hydrogenobyrinate diamide + 2 ADP + 2 Phosphate + 2 L-Glutamate + 2 H+  (cytosol)
   Genes: daf:Desaf_1831

8. Glutamate--Trna Ligase, EC 6.1.1.17, 6.1.1.24
   ATP + L-Glutamate + tRNA-Glu <=> PPi + AMP + H+ + L-Glutamyl-tRNA-Glu  (cytosol)
   Genes: twh:TWT_209

9. L-Glutamate-Semialdehyde: Nadp+ Oxidoreductase(L-Glutamyl-Trna(Glu)-Forming), EC 1.2.1.70
   L-Glutamyl-tRNA-Glu + NADPH + H+ <=> L-Glutamate1-semialdehyde + tRNA-Glu + NADP  (cytosol)
   Genes: twh:TWT_736

10. (S)-4-Amino-5-oxopentanoate 4,5-aminomutase, EC 5.4.3.8
   L-Glutamate1-semialdehyde <=> 5-Aminolevulinate  (cytosol)
   Genes: ckp:ckrop_1905

11. 5-Aminolevulinate hydro-lyase(adding 5-aminolevulinate and, EC 4.2.1.24
   2 5-Aminolevulinate => Porphobilinogen + 2 H2O + H+  (cytosol)
   Genes: tws:TW744

12. (4-[2-carboxyethyl]-3-[carboxymethyl]pyrrol-2-yl)methyltransferase (hydrolysing), EC 2.5.1.61, 4.3.1.8
   H2O + 4 Porphobilinogen => 4 NH3 + Hydroxymethylbilane  (cytosol)
   Genes: tws:TW746

13. Hydroxymethylbilane hydro-lyase(cyclizing), EC 4.2.1.75
   Hydroxymethylbilane <=> UroporphyrinogenIII + H2O  (cytosol)
   Genes: twh:TWT_731

14. Uroporphyrinogen Iii Decarboxylase, EC 4.1.1.37
   4 H+ + UroporphyrinogenIII => 4 CO2 + CoproporphyrinogenIII  (cytosol)
   Genes: twh:TWT_735

15. rxn11593
   CoproporphyrinogenIII + 3 A <=> Coproporphyrin III + 3 AH2  (cytosol)
   Genes: lxx:Lxx01060

16. rxn11667
   13(1)-Oxo-Mg-protoporphyrin IX 13-monomethyl ester + A <=> Divinylprotochlorophyllide + AH2  (cytosol)
   Genes: thv:ADU37_CDS02520

17. rxn11666
   13(1)-Hydroxy-Mg-protoporphyrin IX 13-monomethyl ester + A <=> 13(1)-Oxo-Mg-protoporphyrin IX 13-monomethyl ester + AH2  (cytosol)
   Genes: thv:ADU37_CDS02520

18. rxn11665
   Mg-Protoporphyrin IX 13-monomethyl ester + H2O + A <=> 13(1)-Hydroxy-Mg-protoporphyrin IX 13-monomethyl ester + AH2  (cytosol)
   Genes: thv:ADU37_CDS02520

19. Anaerobic Cobalt Chelatase, EC 4.99.1.3
   Co2+ + Sirohydrochlorin <=> Cobalt-precorrin 2 + 2 H+  (cytosol)
   Genes: kal:KALB_1452

20. RXN-10642, EC 4.1.1.37
   UroporphyrinogenI + 4 H+ => CoproporphyrinogenI + 4 CO2  (cytosol)
   Genes: twh:TWT_735

21. S-Adenosyl-L-Methionine:Cobalt-Precorrin-5B (C1)-Methyltransferase, EC 2.1.1.195
   Cobalt-precorrin 5B + S-Adenosyl-L-methionine <=> Cobalt-precorrin 6 + S-Adenosyl-homocysteine + H+  (cytosol)
   Genes: pth:PTH_0951 or fpra:CG447_11805 or fpa:FPR_29210

Genes: tws:TW744, twh:TWT_731, twh:TWT_733, aji:C0Z10_02090, twh:TWT_736, tws:TW746, lxx:Lxx01060, daf:Desaf_1831, tav:G4V39_04015, ckp:ckrop_1905, kal:KALB_1452, thv:ADU37_CDS02520, twh:TWT_735, pth:PTH_0951, fpra:CG447_11805, fpa:FPR_29210, twh:TWT_209, twh:TWT_339

Subsystem: Porphyrin and chlorophyll metabolism